ArabidopsisCoreModel (emilpaulitz/PCM): sulfolipid synthesis, prokaryotic pathway
Organism: an organism or community that the file does not name
3 reactions and 4 genes.

reaction | equation | compartment | EC | gene rule | PMID
sulfoquinovosyl transferase | [GL0201] DG(18:1(9Z)/16:0), prokaryotic [chloroplastMembrane] + UDP-6-sulfoquinovose [chloroplast] => H+ [chloroplast] + Uridine diphosphate [chloroplast] + [GL0501] SQDG(18:1(9Z)/16:0), prokaryotic [chloroplastMembrane] | several | 2.4.1.- | At5g01220 | -
omega-6 fatty acid desaturase, chloroplastic | 2 H+ [chloroplast] + O2 [chloroplast] + 2 Reduced ferredoxin [chloroplast] + [GL0501] SQDG(18:1(9Z)/16:0), prokaryotic [chloroplastMembrane] => 2 H2O [chloroplast] + 2 Oxidized ferredoxin [chloroplast] + [GL0501] SQDG(18:2(9Z,12Z)/16:0), prokaryotic [chloroplastMembrane] | several | 1.14.19.23 | At4g30950 | -
sn-2 acyl-lipid omega-3 desaturase, chloroplastic | 2 H+ [chloroplast] + O2 [chloroplast] + 2 Reduced ferredoxin [chloroplast] + [GL0501] SQDG(18:2(9Z,12Z)/16:0), prokaryotic [chloroplastMembrane] => 2 H2O [chloroplast] + 2 Oxidized ferredoxin [chloroplast] + [GL0501] SQDG(18:3(9Z,12Z,15Z)/16:0), prokaryotic [chloroplastMembrane] | several | 1.14.19.35 | At3g11170 or At5g05580 | -